38289.55 (emmamglass/PATHGENN): genome-scale metabolic model of Corynebacterium jeikeium
File 38289.55.sbml in the GitHub repository emmamglass/PATHGENN.

The model has 1107 reactions, 1168 metabolites and 793 genes. Metabolites by compartment: cytosol 1121, extracellular 47.
The model file names no subsystems; reactions are grouped by the subsystem or pathway that their identifiers have in BiGG, VMH, KEGG or MetaCyc, so a group may be only a fragment of its pathway.

Subsystems (reactions, genes):
- Reactions with no subsystem: 93, 94
- Purine metabolism: 79, 89
- Pyrimidine metabolism: 63, 47
- Exchange and demand reactions: 48, 0
- Porphyrin and chlorophyll metabolism: 46, 48
- Transport: 40, 0
- Fatty acid biosynthesis: 34, 14
- Glycolysis / Gluconeogenesis: 27, 39
- Glycine, serine and threonine metabolism: 21, 28
- Cysteine and methionine metabolism: 21, 20
- Arginine and proline metabolism: 20, 23
- Metabolism of xenobiotics by cytochrome P450: 20, 3
- Nicotinate and nicotinamide metabolism: 19, 21
- Alanine, aspartate and glutamate metabolism: 18, 26
- Ubiquinone and other terpenoid-quinone biosynthesis: 18, 18
- Glycerophospholipid metabolism: 17, 18
- Phenylalanine, tyrosine and tryptophan biosynthesis: 17, 24
- Valine, leucine and isoleucine biosynthesis: 17, 11
- Fatty acid elongation: 15, 10
- One carbon pool by folate: 14, 12
- Pentose phosphate pathway: 14, 15
- Folate biosynthesis: 13, 16
- Phenylalanine metabolism: 13, 26
- Pantothenate and CoA biosynthesis: 13, 11
- Valine, leucine and isoleucine degradation: 13, 18
- Starch and sucrose metabolism: 12, 15
- Citrate cycle (TCA cycle): 12, 15
- Pyruvate metabolism: 12, 19
- Lysine biosynthesis: 12, 19
- Terpenoid backbone biosynthesis: 12, 9
- Amino sugar and nucleotide sugar metabolism: 11, 8
- Riboflavin metabolism: 10, 10
- Drug metabolism - other enzymes: 10, 15
- Histidine metabolism: 10, 12
- Fructose and mannose metabolism: 10, 12
- Methane metabolism: 9, 9
- Fatty Acid Degradation: 9, 18
- Chlorocyclohexane and chlorobenzene degradation: 9, 2
- Glyoxylate and dicarboxylate metabolism: 8, 21
- Tryptophan metabolism: 8, 8
- Peptidoglycan biosynthesis: 8, 9
- Thiamine metabolism: 8, 8
- Benzoate degradation: 8, 10
- Propanoate metabolism: 8, 8
- Glycerolipid metabolism: 7, 20
- Carotenoid biosynthesis: 7, 2
- Vitamin B6 metabolism: 7, 4
- Streptomycin biosynthesis: 7, 10
- Limonene and pinene degradation: 7, 8
- Nitrogen metabolism: 6, 8
- Sulfur metabolism: 6, 8
- Galactose metabolism: 6, 8
- Biotin metabolism: 6, 6
- Glucosinolate biosynthesis: 6, 1
- Selenocompound metabolism: 5, 17
- Biosynthesis of unsaturated fatty acids: 5, 5
- Glutathione metabolism: 5, 8
- Chloroalkane and chloroalkene degradation: 5, 5
- Drug metabolism - cytochrome P450: 5, 4
- Tyrosine metabolism: 5, 5
- Steroid hormone biosynthesis: 5, 2
- D-Glutamine and D-glutamate metabolism: 4, 6
- beta-Alanine metabolism: 4, 10
- Lipopolysaccharide biosynthesis: 3, 3
- Aminobenzoate degradation: 3, 5
- fatty acid beta-oxidation II (peroxisome): 3, 6
- Lipoic acid metabolism: 3, 2
- phytyl diphosphate biosynthesis: 3, 1
- alpha-Linolenic acid metabolism: 3, 1
- Butirosin and neomycin biosynthesis: 2, 2
- D-Alanine metabolism: 2, 3
- Phenylpropanoid biosynthesis: 2, 5
- Synthesis and degradation of ketone bodies: 2, 3
- molybdenum cofactor biosynthesis: 2, 5
- Carbon fixation in photosynthetic organisms: 2, 2
- Ascorbate and aldarate metabolism: 2, 1
- Cyanoamino acid metabolism: 2, 3
- Naphthalene degradation: 2, 2
- Lysine degradation: 2, 3
- Sphingolipid metabolism: 2, 2
- Phosphonate and phosphinate metabolism: 2, 3
- Aminoacyl-tRNA biosynthesis: 2, 3
- Pentose and glucuronate interconversions: 2, 2
- Ether lipid metabolism: 2, 2
- Geraniol degradation: 2, 4
- Biosynthesis of type II polyketide products: 2, 2
- Taurine and hypotaurine metabolism: 2, 2
- Arachidonic acid metabolism: 2, 1
- Inositol phosphate metabolism: 2, 3
- Caprolactam degradation: 2, 2
- Biosynthesis of ansamycins: 2, 2
- Fluorobenzoate degradation: 2, 1
- Toluene degradation: 2, 1
- Primary bile acid biosynthesis: 2, 1
- Steroid degradation: 2, 2
- cyanate degradation: 1, 5
- Styrene degradation: 1, 3
- methanol oxidation to carbon dioxide: 1, 2
- Clavulanic acid biosynthesis: 1, 1
- pyruvate fermentation to acetate and lactate I: 1, 7
- superpathway of cytosolic glycolysis (plants), pyruvate dehydrogenase and TCA cycle: 1, 7
- Biosynthesis of type II polyketide backbone: 1, 1
- citrate lyase activation: 1, 1
- Retinol metabolism: 1, 2
- hydrogen oxidation II (aerobic, NAD): 1, 1
- enterobacterial common antigen biosynthesis: 1, 1
- glycerol degradation V: 1, 3
- Butanoate metabolism: 1, 1
- unsaturated, even numbered fatty acid beta-oxidation: 1, 4
- superpathway of seleno-compound metabolism: 1, 1
- acetyl-CoA fermentation to butanoate II: 1, 1
- C5-Branched dibasic acid metabolism: 1, 1
- beta-alanine biosynthesis II: 1, 1
- N-Glycan biosynthesis: 1, 3
- L-methionine biosynthesis IV (archaea): 1, 0
- L-lysine biosynthesis I: 1, 0
- rubber biosynthesis: 1, 0
- nitrate reduction I (denitrification): 1, 0
- poly(ribitol phosphate) wall teichoic acid biosynthesis I (B. subtilis): 1, 0
- superpathway of fatty acid biosynthesis II (plant): 1, 0
- iron reduction and absorption: 1, 0
- nitrogen fixation II (flavodoxin): 1, 0
- 1,3-propanediol biosynthesis (engineered): 1, 0
- nitrite-dependent anaerobic methane oxidation: 1, 0
- C4 photosynthetic carbon assimilation cycle, NAD-ME type: 1, 0

Biomass reaction Biomass Reaction: 0.4 Protein biosynthesis + 0.15 RNA transcription + 0.05 DNA replication + 0.05 Lipid + 0.2 Cell Wall polymer + 0.2 Cofactor Pool + 20 H2O + 20 ATP => Biomass + 20 ADP + 20 Phosphate